Fatty acid metabolism - Bradyrhizobium commune
KEGG pathway bcou01212
Organism: Bradyrhizobium commune (Prokaryotes > Bacteria > Alphaproteobacteria > Bradyrhizobium)
Projected from a reference pathway through KEGG orthologs, so not all of it need apply to this organism.
Class: Pathway map

Fatty acid biosynthesis, elongation (module M00083, complete in this genome):
Step 1: Acetyl-[acyl-carrier protein] + Malonyl-[acyl-carrier protein] => Acetoacetyl-[acp]. Acetyl-[acyl-carrier protein] + Malonyl-[acyl-carrier protein] <=> Acetoacetyl-[acp] + CO2 + Acyl-carrier protein (R04355, EC 2.3.1.179, 2.3.1.41). Catalysed by 3-oxoacyl-[acyl-carrier-protein] synthase I: fabB (IC761_00295); 3-oxoacyl-[acyl-carrier-protein] synthase II: fabF (IC761_20815), IC761_22065, IC761_22070, fabF (IC761_26640).
Step 2: Acetoacetyl-[acp] => (3R)-3-Hydroxybutanoyl-[acyl-carrier protein]. (3R)-3-Hydroxybutanoyl-[acyl-carrier protein] + NADP+ <=> Acetoacetyl-[acp] + NADPH + H+ (R04533, EC 1.1.1.100). Catalysed by 3-oxoacyl-[acyl-carrier protein] reductase: IC761_02440, IC761_03300, IC761_04450, IC761_05525, IC761_05530, IC761_05905, IC761_09385, IC761_11730, IC761_13115, fabG (IC761_20825), IC761_22740, IC761_25555, IC761_30095, IC761_30195, IC761_30410, IC761_32705, IC761_33520.
Step 3: (3R)-3-Hydroxybutanoyl-[acyl-carrier protein] => But-2-enoyl-[acyl-carrier protein]. (3R)-3-Hydroxybutanoyl-[acyl-carrier protein] <=> But-2-enoyl-[acyl-carrier protein] + H2O (R04428, EC 4.2.1.59). Catalysed by 3-hydroxyacyl-[acyl-carrier protein] dehydratase / trans-2-decenoyl-[acyl-carrier protein] isomerase: fabA (IC761_00300), fabA (IC761_19610); 3-hydroxyacyl-[acyl-carrier-protein] dehydratase: fabZ (IC761_16875), IC761_22060.
Step 4: But-2-enoyl-[acyl-carrier protein] => Butyryl-[acp]. Butyryl-[acp] + NAD+ <=> But-2-enoyl-[acyl-carrier protein] + NADH + H+ (R04429, EC 1.3.1.9). Catalysed by enoyl-[acyl-carrier protein] reductase I: fabI (IC761_00290), fabI (IC761_10170), fabI (IC761_26105). Alternatively: Butyryl-[acp] + NADP+ <=> But-2-enoyl-[acyl-carrier protein] + NADPH + H+ (R04430, EC 1.3.1.10). Catalysed by enoyl-[acyl-carrier protein] reductase I: fabI.
Step 5: Butyryl-[acp] + Malonyl-[acyl-carrier protein] => 3-Oxohexanoyl-[acp]. Butyryl-[acp] + Malonyl-[acyl-carrier protein] <=> 3-Oxohexanoyl-[acp] + CO2 + Acyl-carrier protein (R04952, EC 2.3.1.179, 2.3.1.41). Catalysed by 3-oxoacyl-[acyl-carrier-protein] synthase I: fabB; 3-oxoacyl-[acyl-carrier-protein] synthase II: fabF, IC761_22065, IC761_22070.
Step 6: 3-Oxohexanoyl-[acp] => (3R)-3-Hydroxyhexanoyl-[acyl-carrier protein]. (3R)-3-Hydroxyhexanoyl-[acyl-carrier protein] + NADP+ <=> 3-Oxohexanoyl-[acp] + NADPH + H+ (R04953, EC 1.1.1.100). Catalysed by 3-oxoacyl-[acyl-carrier protein] reductase: IC761_02440, IC761_03300, IC761_04450, IC761_05525, IC761_05530, IC761_05905, IC761_09385, IC761_11730, IC761_13115, fabG, IC761_22740, IC761_25555, IC761_30095, IC761_30195, IC761_30410, IC761_32705, IC761_33520.
Step 7: (3R)-3-Hydroxyhexanoyl-[acyl-carrier protein] => trans-Hex-2-enoyl-[acp]. (3R)-3-Hydroxyhexanoyl-[acyl-carrier protein] <=> trans-Hex-2-enoyl-[acp] + H2O (R04954, EC 4.2.1.59). Catalysed by 3-hydroxyacyl-[acyl-carrier protein] dehydratase / trans-2-decenoyl-[acyl-carrier protein] isomerase: fabA; 3-hydroxyacyl-[acyl-carrier-protein] dehydratase: fabZ, IC761_22060.
Step 8: trans-Hex-2-enoyl-[acp] => Hexanoyl-[acp]. Hexanoyl-[acp] + NAD+ <=> trans-Hex-2-enoyl-[acp] + NADH + H+ (R04955, EC 1.3.1.9). Catalysed by enoyl-[acyl-carrier protein] reductase I: fabI. Alternatively: Hexanoyl-[acp] + NADP+ <=> trans-Hex-2-enoyl-[acp] + NADPH + H+ (R04956, EC 1.3.1.10). Catalysed by enoyl-[acyl-carrier protein] reductase I: fabI.
Step 9: Hexanoyl-[acp] + Malonyl-[acyl-carrier protein] => 3-Oxooctanoyl-[acp]. Hexanoyl-[acp] + Malonyl-[acyl-carrier protein] <=> 3-Oxooctanoyl-[acp] + CO2 + Acyl-carrier protein (R04957, EC 2.3.1.179, 2.3.1.41). Catalysed by 3-oxoacyl-[acyl-carrier-protein] synthase I: fabB; 3-oxoacyl-[acyl-carrier-protein] synthase II: fabF, IC761_22065, IC761_22070.
Step 10: 3-Oxooctanoyl-[acp] => (3R)-3-Hydroxyoctanoyl-[acyl-carrier protein]. (3R)-3-Hydroxyoctanoyl-[acyl-carrier protein] + NADP+ <=> 3-Oxooctanoyl-[acp] + NADPH + H+ (R04536, EC 1.1.1.100). Catalysed by 3-oxoacyl-[acyl-carrier protein] reductase: IC761_02440, IC761_03300, IC761_04450, IC761_05525, IC761_05530, IC761_05905, IC761_09385, IC761_11730, IC761_13115, fabG, IC761_22740, IC761_25555, IC761_30095, IC761_30195, IC761_30410, IC761_32705, IC761_33520.
Step 11: (3R)-3-Hydroxyoctanoyl-[acyl-carrier protein] => trans-Oct-2-enoyl-[acp]. (3R)-3-Hydroxyoctanoyl-[acyl-carrier protein] <=> trans-Oct-2-enoyl-[acp] + H2O (R04537, EC 4.2.1.59). Catalysed by 3-hydroxyacyl-[acyl-carrier protein] dehydratase / trans-2-decenoyl-[acyl-carrier protein] isomerase: fabA; 3-hydroxyacyl-[acyl-carrier-protein] dehydratase: fabZ, IC761_22060.
Step 12: trans-Oct-2-enoyl-[acp] => Octanoyl-[acp]. Octanoyl-[acp] + NAD+ <=> trans-Oct-2-enoyl-[acp] + NADH + H+ (R04958, EC 1.3.1.9). Catalysed by enoyl-[acyl-carrier protein] reductase I: fabI. Alternatively: Octanoyl-[acp] + NADP+ <=> trans-Oct-2-enoyl-[acp] + NADPH + H+ (R04959, EC 1.3.1.10). Catalysed by enoyl-[acyl-carrier protein] reductase I: fabI.
Step 13: Octanoyl-[acp] + Malonyl-[acyl-carrier protein] => 3-Oxodecanoyl-[acp]. Octanoyl-[acp] + Malonyl-[acyl-carrier protein] <=> 3-Oxodecanoyl-[acp] + CO2 + Acyl-carrier protein (R04960, EC 2.3.1.179, 2.3.1.41). Catalysed by 3-oxoacyl-[acyl-carrier-protein] synthase I: fabB; 3-oxoacyl-[acyl-carrier-protein] synthase II: fabF, IC761_22065, IC761_22070.
Step 14: 3-Oxodecanoyl-[acp] => (3R)-3-Hydroxydecanoyl-[acyl-carrier protein]. (3R)-3-Hydroxydecanoyl-[acyl-carrier protein] + NADP+ <=> 3-Oxodecanoyl-[acp] + NADPH (R04534, EC 1.1.1.100). Catalysed by 3-oxoacyl-[acyl-carrier protein] reductase: IC761_02440, IC761_03300, IC761_04450, IC761_05525, IC761_05530, IC761_05905, IC761_09385, IC761_11730, IC761_13115, fabG, IC761_22740, IC761_25555, IC761_30095, IC761_30195, IC761_30410, IC761_32705, IC761_33520.
Step 15: (3R)-3-Hydroxydecanoyl-[acyl-carrier protein] => trans-Dec-2-enoyl-[acp]. (3R)-3-Hydroxydecanoyl-[acyl-carrier protein] <=> trans-Dec-2-enoyl-[acp] + H2O (R04535, EC 4.2.1.59). Catalysed by 3-hydroxyacyl-[acyl-carrier protein] dehydratase / trans-2-decenoyl-[acyl-carrier protein] isomerase: fabA; 3-hydroxyacyl-[acyl-carrier-protein] dehydratase: fabZ, IC761_22060.
Step 16: trans-Dec-2-enoyl-[acp] => Decanoyl-[acp]. Decanoyl-[acp] + NAD+ <=> trans-Dec-2-enoyl-[acp] + NADH + H+ (R04961, EC 1.3.1.9). Catalysed by enoyl-[acyl-carrier protein] reductase I: fabI. Alternatively: Decanoyl-[acp] + NADP+ <=> trans-Dec-2-enoyl-[acp] + NADPH + H+ (R04962, EC 1.3.1.10). Catalysed by enoyl-[acyl-carrier protein] reductase I: fabI.
Step 17: Decanoyl-[acp] + Malonyl-[acyl-carrier protein] => 3-Oxododecanoyl-[acp]. Decanoyl-[acp] + Malonyl-[acyl-carrier protein] <=> 3-Oxododecanoyl-[acp] + CO2 + Acyl-carrier protein (R04963, EC 2.3.1.179, 2.3.1.41). Catalysed by 3-oxoacyl-[acyl-carrier-protein] synthase I: fabB; 3-oxoacyl-[acyl-carrier-protein] synthase II: fabF, IC761_22065, IC761_22070.
Step 18: 3-Oxododecanoyl-[acp] => (3R)-3-Hydroxydodecanoyl-[acyl-carrier protein]. (3R)-3-Hydroxydodecanoyl-[acyl-carrier protein] + NADP+ <=> 3-Oxododecanoyl-[acp] + NADPH + H+ (R04964, EC 1.1.1.100). Catalysed by 3-oxoacyl-[acyl-carrier protein] reductase: IC761_02440, IC761_03300, IC761_04450, IC761_05525, IC761_05530, IC761_05905, IC761_09385, IC761_11730, IC761_13115, fabG, IC761_22740, IC761_25555, IC761_30095, IC761_30195, IC761_30410, IC761_32705, IC761_33520.
Step 19: (3R)-3-Hydroxydodecanoyl-[acyl-carrier protein] => trans-Dodec-2-enoyl-[acp]. (3R)-3-Hydroxydodecanoyl-[acyl-carrier protein] <=> trans-Dodec-2-enoyl-[acp] + H2O (R04965, EC 4.2.1.59). Catalysed by 3-hydroxyacyl-[acyl-carrier protein] dehydratase / trans-2-decenoyl-[acyl-carrier protein] isomerase: fabA; 3-hydroxyacyl-[acyl-carrier-protein] dehydratase: fabZ, IC761_22060.
Step 20: trans-Dodec-2-enoyl-[acp] => Dodecanoyl-[acyl-carrier protein]. Dodecanoyl-[acyl-carrier protein] + NAD+ <=> trans-Dodec-2-enoyl-[acp] + NADH + H+ (R04724, EC 1.3.1.9). Catalysed by enoyl-[acyl-carrier protein] reductase I: fabI. Alternatively: Dodecanoyl-[acyl-carrier protein] + NADP+ <=> trans-Dodec-2-enoyl-[acp] + NADPH + H+ (R04725, EC 1.3.1.10). Catalysed by enoyl-[acyl-carrier protein] reductase I: fabI.
Step 21: Dodecanoyl-[acyl-carrier protein] + Malonyl-[acyl-carrier protein] => 3-Oxotetradecanoyl-[acp]. Dodecanoyl-[acyl-carrier protein] + Malonyl-[acyl-carrier protein] <=> 3-Oxotetradecanoyl-[acp] + CO2 + Acyl-carrier protein (R04726, EC 2.3.1.179, 2.3.1.41). Catalysed by 3-oxoacyl-[acyl-carrier-protein] synthase I: fabB; 3-oxoacyl-[acyl-carrier-protein] synthase II: fabF, IC761_22065, IC761_22070.
Step 22: 3-Oxotetradecanoyl-[acp] => (3R)-3-Hydroxytetradecanoyl-[acyl-carrier protein]. (3R)-3-Hydroxytetradecanoyl-[acyl-carrier protein] + NADP+ <=> 3-Oxotetradecanoyl-[acp] + NADPH + H+ (R04566, EC 1.1.1.100). Catalysed by 3-oxoacyl-[acyl-carrier protein] reductase: IC761_02440, IC761_03300, IC761_04450, IC761_05525, IC761_05530, IC761_05905, IC761_09385, IC761_11730, IC761_13115, fabG, IC761_22740, IC761_25555, IC761_30095, IC761_30195, IC761_30410, IC761_32705, IC761_33520.
Step 23: (3R)-3-Hydroxytetradecanoyl-[acyl-carrier protein] => trans-Tetradec-2-enoyl-[acp]. (3R)-3-Hydroxytetradecanoyl-[acyl-carrier protein] <=> trans-Tetradec-2-enoyl-[acp] + H2O (R04568, EC 4.2.1.59). Catalysed by 3-hydroxyacyl-[acyl-carrier protein] dehydratase / trans-2-decenoyl-[acyl-carrier protein] isomerase: fabA; 3-hydroxyacyl-[acyl-carrier-protein] dehydratase: fabZ, IC761_22060.
Step 24: trans-Tetradec-2-enoyl-[acp] => Tetradecanoyl-[acp]. Tetradecanoyl-[acp] + NAD+ <=> trans-Tetradec-2-enoyl-[acp] + NADH + H+ (R04966, EC 1.3.1.9). Catalysed by enoyl-[acyl-carrier protein] reductase I: fabI. Alternatively: Tetradecanoyl-[acp] + NADP+ <=> trans-Tetradec-2-enoyl-[acp] + NADPH + H+ (R04967, EC 1.3.1.10). Catalysed by enoyl-[acyl-carrier protein] reductase I: fabI.
Step 25: Tetradecanoyl-[acp] + Malonyl-[acyl-carrier protein] => 3-Oxohexadecanoyl-[acp]. Tetradecanoyl-[acp] + Malonyl-[acyl-carrier protein] <=> 3-Oxohexadecanoyl-[acp] + CO2 + Acyl-carrier protein (R04968, EC 2.3.1.179, 2.3.1.41). Catalysed by 3-oxoacyl-[acyl-carrier-protein] synthase I: fabB; 3-oxoacyl-[acyl-carrier-protein] synthase II: fabF, IC761_22065, IC761_22070.
Step 26: 3-Oxohexadecanoyl-[acp] => (3R)-3-Hydroxypalmitoyl-[acyl-carrier protein]. (3R)-3-Hydroxypalmitoyl-[acyl-carrier protein] + NADP+ <=> 3-Oxohexadecanoyl-[acp] + NADPH + H+ (R04543, EC 1.1.1.100). Catalysed by 3-oxoacyl-[acyl-carrier protein] reductase: IC761_02440, IC761_03300, IC761_04450, IC761_05525, IC761_05530, IC761_05905, IC761_09385, IC761_11730, IC761_13115, fabG, IC761_22740, IC761_25555, IC761_30095, IC761_30195, IC761_30410, IC761_32705, IC761_33520.
Step 27: (3R)-3-Hydroxypalmitoyl-[acyl-carrier protein] => trans-Hexadec-2-enoyl-[acp]. (3R)-3-Hydroxypalmitoyl-[acyl-carrier protein] <=> trans-Hexadec-2-enoyl-[acp] + H2O (R04544, EC 4.2.1.59). Catalysed by 3-hydroxyacyl-[acyl-carrier protein] dehydratase / trans-2-decenoyl-[acyl-carrier protein] isomerase: fabA; 3-hydroxyacyl-[acyl-carrier-protein] dehydratase: fabZ, IC761_22060.
Step 28: trans-Hexadec-2-enoyl-[acp] => Hexadecanoyl-[acp]. Hexadecanoyl-[acp] + NAD+ <=> trans-Hexadec-2-enoyl-[acp] + NADH + H+ (R04969, EC 1.3.1.9). Catalysed by enoyl-[acyl-carrier protein] reductase I: fabI. Alternatively: Hexadecanoyl-[acp] + NADP+ <=> trans-Hexadec-2-enoyl-[acp] + NADPH + H+ (R04970, EC 1.3.1.10). Catalysed by enoyl-[acyl-carrier protein] reductase I: fabI.

beta-Oxidation (module M00087, complete in this genome):
Step 1: Palmitoyl-CoA => trans-Hexadec-2-enoyl-CoA. Palmitoyl-CoA + FAD <=> trans-Hexadec-2-enoyl-CoA + FADH2 (R01279, EC 1.3.8.7, 1.3.99.-). Catalysed by acyl-CoA dehydrogenase: IC761_03295, IC761_03490, IC761_07920, IC761_14405, IC761_23020, IC761_24480, IC761_24660, IC761_24695, IC761_29015, IC761_29165, IC761_35095, IC761_35230; acyl-CoA dehydrogenase: IC761_27195.
Step 2: trans-Hexadec-2-enoyl-CoA <=> (S)-3-Hydroxyhexadecanoyl-CoA. (S)-3-Hydroxyhexadecanoyl-CoA <=> trans-Hexadec-2-enoyl-CoA + H2O (R04738, EC 4.2.1.17). Catalysed by enoyl-CoA hydratase: IC761_24260; 3-hydroxyacyl-CoA dehydrogenase / enoyl-CoA hydratase / 3-hydroxybutyryl-CoA epimerase: IC761_27185, IC761_34140.
Step 3: (S)-3-Hydroxyhexadecanoyl-CoA <=> 3-Oxopalmitoyl-CoA. (S)-3-Hydroxyhexadecanoyl-CoA + NAD+ <=> 3-Oxopalmitoyl-CoA + NADH + H+ (R04737, EC 1.1.1.35). Catalysed by 3-hydroxyacyl-CoA dehydrogenase / enoyl-CoA hydratase / 3-hydroxybutyryl-CoA epimerase: IC761_27185, IC761_34140; 3-hydroxyacyl-CoA dehydrogenase: IC761_05035.
Step 4: 3-Oxopalmitoyl-CoA <=> Tetradecanoyl-CoA + Acetyl-CoA. Reaction R03991. No gene is listed for this step.
Step 5: Tetradecanoyl-CoA => trans-Tetradec-2-enoyl-CoA. Tetradecanoyl-CoA + FAD <=> trans-Tetradec-2-enoyl-CoA + FADH2 (R03990, EC 1.3.8.7, 1.3.99.-). Catalysed by acyl-CoA dehydrogenase: IC761_03295, IC761_03490, IC761_07920, IC761_14405, IC761_23020, IC761_24480, IC761_24660, IC761_24695, IC761_29015, IC761_29165, IC761_35095, IC761_35230; acyl-CoA dehydrogenase: IC761_27195.
Step 6: trans-Tetradec-2-enoyl-CoA <=> (S)-3-Hydroxytetradecanoyl-CoA. (S)-3-Hydroxytetradecanoyl-CoA <=> trans-Tetradec-2-enoyl-CoA + H2O (R04740, EC 4.2.1.17). Catalysed by enoyl-CoA hydratase: IC761_24260; 3-hydroxyacyl-CoA dehydrogenase / enoyl-CoA hydratase / 3-hydroxybutyryl-CoA epimerase: IC761_27185, IC761_34140.
Step 7: (S)-3-Hydroxytetradecanoyl-CoA <=> 3-Oxotetradecanoyl-CoA. (S)-3-Hydroxytetradecanoyl-CoA + NAD+ <=> 3-Oxotetradecanoyl-CoA + NADH (R04739, EC 1.1.1.35). Catalysed by 3-hydroxyacyl-CoA dehydrogenase / enoyl-CoA hydratase / 3-hydroxybutyryl-CoA epimerase: IC761_27185, IC761_34140; 3-hydroxyacyl-CoA dehydrogenase: IC761_05035.
Step 8: 3-Oxotetradecanoyl-CoA <=> Lauroyl-CoA + Acetyl-CoA. Reaction R03858. No gene is listed for this step.
Step 9: Lauroyl-CoA => 2-trans-Dodecenoyl-CoA. Lauroyl-CoA + FAD <=> 2-trans-Dodecenoyl-CoA + FADH2 (R03857, EC 1.3.8.7, 1.3.99.-). Catalysed by acyl-CoA dehydrogenase: IC761_03295, IC761_03490, IC761_07920, IC761_14405, IC761_23020, IC761_24480, IC761_24660, IC761_24695, IC761_29015, IC761_29165, IC761_35095, IC761_35230; acyl-CoA dehydrogenase: IC761_27195.
Step 10: 2-trans-Dodecenoyl-CoA <=> (S)-3-Hydroxydodecanoyl-CoA. (S)-3-Hydroxydodecanoyl-CoA <=> 2-trans-Dodecenoyl-CoA + H2O (R04170, EC 4.2.1.17). Catalysed by enoyl-CoA hydratase: IC761_24260; 3-hydroxyacyl-CoA dehydrogenase / enoyl-CoA hydratase / 3-hydroxybutyryl-CoA epimerase: IC761_27185, IC761_34140.
Step 11: (S)-3-Hydroxydodecanoyl-CoA <=> 3-Oxododecanoyl-CoA. (S)-3-Hydroxydodecanoyl-CoA + NAD+ <=> 3-Oxododecanoyl-CoA + NADH + H+ (R04741, EC 1.1.1.35). Catalysed by 3-hydroxyacyl-CoA dehydrogenase / enoyl-CoA hydratase / 3-hydroxybutyryl-CoA epimerase: IC761_27185, IC761_34140; 3-hydroxyacyl-CoA dehydrogenase: IC761_05035.
Step 12: 3-Oxododecanoyl-CoA <=> Decanoyl-CoA + Acetyl-CoA. Reaction R04742. No gene is listed for this step.
Step 13: Decanoyl-CoA => trans-Dec-2-enoyl-CoA. Decanoyl-CoA + FAD <=> trans-Dec-2-enoyl-CoA + FADH2 (R04754, EC 1.3.8.7, 1.3.99.-). Catalysed by acyl-CoA dehydrogenase: IC761_03295, IC761_03490, IC761_07920, IC761_14405, IC761_23020, IC761_24480, IC761_24660, IC761_24695, IC761_29015, IC761_29165, IC761_35095, IC761_35230; acyl-CoA dehydrogenase: IC761_27195.
Step 14: trans-Dec-2-enoyl-CoA <=> (S)-Hydroxydecanoyl-CoA. (S)-Hydroxydecanoyl-CoA <=> trans-Dec-2-enoyl-CoA + H2O (R04744, EC 4.2.1.17). Catalysed by enoyl-CoA hydratase: IC761_24260; 3-hydroxyacyl-CoA dehydrogenase / enoyl-CoA hydratase / 3-hydroxybutyryl-CoA epimerase: IC761_27185, IC761_34140.
Step 15: (S)-Hydroxydecanoyl-CoA <=> 3-Oxodecanoyl-CoA. (S)-Hydroxydecanoyl-CoA + NAD+ <=> 3-Oxodecanoyl-CoA + NADH + H+ (R04743, EC 1.1.1.35). Catalysed by 3-hydroxyacyl-CoA dehydrogenase: IC761_05035.
Step 16: 3-Oxodecanoyl-CoA <=> Octanoyl-CoA + Acetyl-CoA. Reaction R03778. No gene is listed for this step.
Step 17: Octanoyl-CoA => trans-Oct-2-enoyl-CoA. Octanoyl-CoA + FAD <=> trans-Oct-2-enoyl-CoA + FADH2 (R03777, EC 1.3.8.7, 1.3.99.-). Catalysed by acyl-CoA dehydrogenase: IC761_03295, IC761_03490, IC761_07920, IC761_14405, IC761_23020, IC761_24480, IC761_24660, IC761_24695, IC761_29015, IC761_29165, IC761_35095, IC761_35230; acyl-CoA dehydrogenase: IC761_27195.
Step 18: trans-Oct-2-enoyl-CoA <=> (S)-3-Hydroxyoctanoyl-CoA. (S)-3-Hydroxyoctanoyl-CoA <=> trans-Oct-2-enoyl-CoA + H2O (R04746, EC 4.2.1.17). Catalysed by enoyl-CoA hydratase: IC761_24260; 3-hydroxyacyl-CoA dehydrogenase / enoyl-CoA hydratase / 3-hydroxybutyryl-CoA epimerase: IC761_27185, IC761_34140.
Step 19: (S)-3-Hydroxyoctanoyl-CoA <=> 3-Oxooctanoyl-CoA. (S)-3-Hydroxyoctanoyl-CoA + NAD+ <=> 3-Oxooctanoyl-CoA + NADH + H+ (R04745, EC 1.1.1.35). Catalysed by 3-hydroxyacyl-CoA dehydrogenase / enoyl-CoA hydratase / 3-hydroxybutyryl-CoA epimerase: IC761_27185, IC761_34140; 3-hydroxyacyl-CoA dehydrogenase: IC761_05035.
Step 20: 3-Oxooctanoyl-CoA <=> Hexanoyl-CoA + Acetyl-CoA. Reaction R04747. No gene is listed for this step.
Step 21: Hexanoyl-CoA => trans-Hex-2-enoyl-CoA. Hexanoyl-CoA + FAD <=> trans-Hex-2-enoyl-CoA + FADH2 (R04751, EC 1.3.8.7, 1.3.99.-). Catalysed by acyl-CoA dehydrogenase: IC761_03295, IC761_03490, IC761_07920, IC761_14405, IC761_23020, IC761_24480, IC761_24660, IC761_24695, IC761_29015, IC761_29165, IC761_35095, IC761_35230; acyl-CoA dehydrogenase: IC761_27195.
Step 22: trans-Hex-2-enoyl-CoA <=> (S)-Hydroxyhexanoyl-CoA. (S)-Hydroxyhexanoyl-CoA <=> trans-Hex-2-enoyl-CoA + H2O (R04749, EC 4.2.1.17). Catalysed by enoyl-CoA hydratase: IC761_24260; 3-hydroxyacyl-CoA dehydrogenase / enoyl-CoA hydratase / 3-hydroxybutyryl-CoA epimerase: IC761_27185, IC761_34140.
Step 23: (S)-Hydroxyhexanoyl-CoA <=> 3-Oxohexanoyl-CoA. (S)-Hydroxyhexanoyl-CoA + NAD+ <=> 3-Oxohexanoyl-CoA + NADH + H+ (R04748, EC 1.1.1.35). Catalysed by 3-hydroxyacyl-CoA dehydrogenase / enoyl-CoA hydratase / 3-hydroxybutyryl-CoA epimerase: IC761_27185, IC761_34140; 3-hydroxyacyl-CoA dehydrogenase: IC761_05035.
Step 24: 3-Oxohexanoyl-CoA <=> Butanoyl-CoA + Acetyl-CoA. Acetyl-CoA + Butanoyl-CoA <=> CoA + 3-Oxohexanoyl-CoA (R01177, EC 2.3.1.9). Catalysed by acetyl-CoA C-acetyltransferase: IC761_02845, IC761_05045, IC761_07215, IC761_10605, IC761_14830, IC761_21410, IC761_21540, IC761_24720, IC761_27190, IC761_31100, IC761_32815, IC761_34145.
Step 25: Butanoyl-CoA <=> Crotonoyl-CoA. Butanoyl-CoA + FAD <=> FADH2 + Crotonoyl-CoA (R01175, EC 1.3.8.7, 1.3.99.-). Catalysed by acyl-CoA dehydrogenase: IC761_03295, IC761_03490, IC761_07920, IC761_14405, IC761_23020, IC761_24480, IC761_24660, IC761_24695, IC761_29015, IC761_29165, IC761_35095, IC761_35230; acyl-CoA dehydrogenase: IC761_27195.
Step 26: Crotonoyl-CoA <=> (S)-3-Hydroxybutanoyl-CoA. (S)-3-Hydroxybutanoyl-CoA <=> Crotonoyl-CoA + H2O (R03026, EC 4.2.1.17). Catalysed by enoyl-CoA hydratase: IC761_24260; 3-hydroxyacyl-CoA dehydrogenase / enoyl-CoA hydratase / 3-hydroxybutyryl-CoA epimerase: IC761_27185, IC761_34140.
Step 27: (S)-3-Hydroxybutanoyl-CoA <=> Acetoacetyl-CoA. (S)-3-Hydroxybutanoyl-CoA + NAD+ <=> Acetoacetyl-CoA + NADH + H+ (R01975, EC 1.1.1.35). Catalysed by 3-hydroxyacyl-CoA dehydrogenase / enoyl-CoA hydratase / 3-hydroxybutyryl-CoA epimerase: IC761_27185, IC761_34140; 3-hydroxyacyl-CoA dehydrogenase: IC761_05035.
Step 28: Acetoacetyl-CoA <=> Acetyl-CoA. 2 Acetyl-CoA <=> CoA + Acetoacetyl-CoA (R00238, EC 2.3.1.9). Catalysed by acetyl-CoA C-acetyltransferase: IC761_02845, IC761_05045, IC761_07215, IC761_10605, IC761_14830, IC761_21410, IC761_21540, IC761_24720, IC761_27190, IC761_31100, IC761_32815, IC761_34145.

Fatty acid biosynthesis, initiation (module M00082, complete in this genome):
Step 1: Acetyl-CoA => Malonyl-CoA. ATP + Acetyl-CoA + HCO3- <=> ADP + Orthophosphate + Malonyl-CoA (R00742, EC 6.4.1.2). Catalysed by acetyl-CoA carboxylase, biotin carboxylase subunit: accC (IC761_19860), accC (IC761_30345), IC761_30580; acetyl-CoA carboxylase carboxyl transferase subunit alpha: IC761_03010; acetyl-CoA carboxylase carboxyl transferase subunit beta: IC761_00420; acetyl-CoA carboxylase biotin carboxyl carrier protein: IC761_19855, IC761_30350, IC761_30575.
Step 2: Malonyl-CoA => Malonyl-[acyl-carrier protein]. Malonyl-CoA + Acyl-carrier protein <=> CoA + Malonyl-[acyl-carrier protein] (R01626, EC 2.3.1.39). Catalysed by [acyl-carrier-protein] S-malonyltransferase: fabD (IC761_20830).
Step 3: From the substrate of step 1: Acetyl-CoA => Acetyl-[acyl-carrier protein]. Reaction R01624. No gene is listed for this step.
Step 4: Acetyl-[acyl-carrier protein] + Malonyl-[acyl-carrier protein] => Acetoacetyl-[acp]. Reaction R04355 (fabB, fabF, IC761_22065, IC761_22070), as in step 1 of module M00083.
Alternative to steps 3-4: Acetyl-CoA + Malonyl-[acyl-carrier protein] => Acetoacetyl-[acp]. Acetyl-CoA + Malonyl-[acyl-carrier protein] <=> Acetoacetyl-[acp] + CoA + CO2 (R10707, EC 2.3.1.180). Catalysed by 3-oxoacyl-[acyl-carrier-protein] synthase III: IC761_16180.

Further reactions:
Hexadecanoic acid => Palmitoyl-CoA. ATP + Hexadecanoic acid + CoA <=> AMP + Palmitoyl-CoA + Diphosphate (R01280, EC 6.2.1.3). Catalysed by long-chain-fatty-acid---CoA ligase: IC761_04850, pimA (IC761_05040), IC761_07195, IC761_11835, IC761_24640, IC761_33745, IC761_35035.
Hexadecanoyl-[acp] => 3-Oxostearoyl-[acp]. Hexadecanoyl-[acp] + Malonyl-[acyl-carrier protein] <=> 3-Oxostearoyl-[acp] + Acyl-carrier protein + CO2 (R07762, EC 2.3.1.179, 2.3.1.41). Catalysed by 3-oxoacyl-[acyl-carrier-protein] synthase I: fabB; 3-oxoacyl-[acyl-carrier-protein] synthase II: fabF, IC761_22065, IC761_22070.
3-Oxostearoyl-[acp] => (3R)-3-Hydroxyoctadecanoyl-[acyl-carrier protein]. 3-Oxostearoyl-[acp] + NADPH + H+ <=> (3R)-3-Hydroxyoctadecanoyl-[acyl-carrier protein] + NADP+ (R07763, EC 1.1.1.100). Catalysed by 3-oxoacyl-[acyl-carrier protein] reductase: IC761_02440, IC761_03300, IC761_04450, IC761_05525, IC761_05530, IC761_05905, IC761_09385, IC761_11730, IC761_13115, fabG, IC761_22740, IC761_25555, IC761_30095, IC761_30195, IC761_30410, IC761_32705, IC761_33520.
(3R)-3-Hydroxyoctadecanoyl-[acyl-carrier protein] => (2E)-Octadecenoyl-[acp]. (3R)-3-Hydroxyoctadecanoyl-[acyl-carrier protein] <=> (2E)-Octadecenoyl-[acp] + H2O (R07764, EC 2.3.1.-, 4.2.1.-). Catalysed by 3-hydroxyacyl-[acyl-carrier-protein] dehydratase: fabZ, IC761_22060.
(2E)-Octadecenoyl-[acp] => Octadecanoyl-[acyl-carrier protein]. (2E)-Octadecenoyl-[acp] + NADH + H+ <=> Octadecanoyl-[acyl-carrier protein] + NAD+ (R07765, EC 1.3.1.9). Catalysed by enoyl-[acyl-carrier protein] reductase I: fabI.
Links Stearoyl-CoA and Oleoyl-CoA. Stearoyl-CoA + 2 Ferrocytochrome b5 + Oxygen + 2 H+ <=> Oleoyl-CoA + 2 Ferricytochrome b5 + 2 H2O (R02222, EC 1.14.19.1). Catalysed by stearoyl-CoA desaturase (Delta-9 desaturase): IC761_09090, IC761_13885, IC761_17865, IC761_20025.

Modules complete in this genome:
beta-Oxidation, acyl-CoA synthesis (M00086)
Fatty acid biosynthesis, initiation (M00082)
Fatty acid biosynthesis, elongation (M00083)
beta-Oxidation (M00087)

Related pathways:
Citrate cycle (TCA cycle)
